Glutathione metabolism in an organism or community that the file does not name
Subsystem of sve_target_model_sco (kaist-sbml/gem), a genome-scale metabolic model of an organism or community that the file does not name. It holds 5 reactions and 25 genes.

reaction | equation | compartment | EC | gene rule | PMID
R03522: RX:glutathione R-transferase | Halide + R-S-Glutathione <-> Reduced glutathione + RX | cytoplasm | - | SVEN_RS06425 or SVEN_RS05560 or SVEN_RS08285 or SVEN_RS29325 or SVEN_RS29785 or SVEN_RS07410 or SVEN_RS02045 or SVEN_RS19065 or SVEN_RS20090 or SVEN_RS30950 or SVEN_RS08445 or SVEN_RS19925 or SVEN_RS00660 or SVEN_RS11900 | -
R04951: rxn12003 | H2O + R-S-Cysteinylglycine <-> Glycine + S-Substituted | cytoplasm | - | SVEN_RS09050 | -
R00894: L-glutamate:L-cysteine gamma-ligase (ADP-forming) | ADP + L-gamma-glutamyl-L-cysteinate(1-) + Phosphate + H+ <-> L-Glutamate + L-Cysteine + ATP | cytoplasm | - | SVEN_RS34025 | -
R08360: tryparedoxin:hydroperoxide oxidoreductase | Tryparedoxin + ROOH <-> H2O + Tryparedoxin + ROH | cytoplasm | - | SVEN_RS20915 or SVEN_RS01040 or SVEN_RS29995 or SVEN_RS23335 or SVEN_RS23330 or SVEN_RS36340 or SVEN_RS32305 or SVEN_RS22360 or SVEN_RS29845 | -
R08362: trypanothione:hydroperoxide oxidoreductase | H2O + Trypanothione + ROH <-> Trypanothione + ROOH | cytoplasm | - | SVEN_RS20915 or SVEN_RS01040 or SVEN_RS29995 or SVEN_RS23335 or SVEN_RS23330 or SVEN_RS36340 or SVEN_RS32305 or SVEN_RS22360 or SVEN_RS29845 | -

Genes: SVEN_RS20915, SVEN_RS01040, SVEN_RS29995, SVEN_RS23335, SVEN_RS23330, SVEN_RS36340, SVEN_RS32305, SVEN_RS22360, SVEN_RS29845, SVEN_RS06425, SVEN_RS05560, SVEN_RS08285, SVEN_RS29325, SVEN_RS29785, SVEN_RS07410, SVEN_RS02045, SVEN_RS19065, SVEN_RS20090, SVEN_RS30950, SVEN_RS08445, SVEN_RS19925, SVEN_RS00660, SVEN_RS11900, SVEN_RS09050, SVEN_RS34025